m1GEM (ssbio/Alveolar-Macrophage): Inositol phosphate metabolism
Organism: Homo sapiens
73 reactions and 81 genes.

- 5-pp-inspP5 + H2O → H+ + myo-inositol-hexakisphosphate + Pi in the nucleus. 5-Diphosphoinositol pentakisphosphate diphosphohydrolase (EC 2.7.4.21), encoded by IP6K2 or PPIP5K2 or PPIP5K1 or IP6K1.
- 1D-myo-inositol-bisdiphosphate-tetrakisphosphate + 2 H2O → 1D-myo-inositol-1,3,4,5,6-pentakisphosphate + H+ + Pi + PPi in the nucleus. MAR08836 (EC 2.7.4.21), encoded by IP6K2 or PPIP5K2 or PPIP5K1 or IP6K1.
- H2O + PI pool → 1,2-diacylglycerol-LD-PI pool + H+ + inositol-1-phosphate in the cytosol. MAR00663 (EC 3.1.4.11), encoded by PLCB4 or PLCH1 or PLCG1 or PLCB2 or PLCE1 or PLCH2 or PLCB3 or ABAT or PLCD1 or MAN1A2. PMID 11509606, 7356635.
- inositol-1-phosphate → glucose-6-phosphate in the cytosol. MAR04308 (EC 5.5.1.4), encoded by ISYNA1. PMID 12941308.
- glucose-6-phosphate → 1D-myo-inositol-3-phosphate in the cytosol. 1D-myo-inositol-3-phosphate lyase (isomerizing) (EC 5.5.1.4), encoded by ISYNA1.
- 1D-myo-inositol-3-phosphate + H2O → inositol + Pi in the cytosol. 1D-myo-inositol 3-phosphate phosphohydrolase (EC 3.1.3.25), encoded by BPNT2 or IMPA1 or IMPA2.
- H2O + inositol-1-phosphate → inositol + Pi in the cytosol. 1D-myo-inositol 1-phosphate phosphohydrolase (EC 3.1.3.25), encoded by BPNT2 or IMPA1 or IMPA2. PMID 1319157, 2829849, 2906139, 2999094.
- ATP + PI pool → 1-phosphatidyl-1D-myo-inositol-3-phosphate + ADP + H+ in the cytosol. ATP:1-phosphatidyl-1D-myo-inositol 3-phosphotransferase (EC 2.7.1.137), encoded by PIK3C3.
- 1-phosphatidyl-1D-myo-inositol-3-phosphate + H2O → PI pool + Pi in the cytosol. 1-Phosphatidyl-1D-myo-inositol 3-phosphate 3-phosphohydrolase (EC 3.1.3.64), encoded by MTMR12 or MTM1. PMID 7556092.
- ATP + PI pool → 1-phosphatidyl-1D-myo-inositol-4-phosphate + ADP + H+ in the cytosol. ATP:1-Phosphatidyl-1D-myo-inositol 4-phosphotransferase (EC 2.7.1.67), encoded by PI4KB or PI4K2A or PI4KA. PMID 7556092.
- 1-phosphatidyl-1D-myo-inositol-4-phosphate + H2O → PI pool + Pi in the cytosol. ATP:1-Phosphatidyl-1D-myo-inositol 4-phosphotransferase (EC 3.1.3.-), encoded by MTMR7 or MTMR1 or MTMR2 or MTMR8 or TNS2 or NT5DC3 or FIG4 or NT5C or SGPP1 or MTMR6 or DUSP11 or MTMR14 or INPPL1 or PMPCA or INPP5F or NT5M or SACM1L. PMID 7556092.
- ATP + PI pool → 1-phosphatidyl-1D-myo-inositol-5-phosphate + ADP + H+ in the cytosol. MAR06579 (EC 2.7.1.68), encoded by PIP5K1B or PIP5K1A or PIP5K1C. PMID 9211928, 10231032, 11493657, 10358929.
- 1-phosphatidyl-1D-myo-inositol-5-phosphate + ATP → ADP + H+ + phosphatidylinositol-4,5-bisphosphate in the cytosol. ATP:1-phosphatidyl-1D-myo-inositol-5-phosphate 4-phosphotransferase (EC 2.7.1.149), encoded by PIP4K2A or PIP4K2C or PIP4K2B. PMID 9356448, 7567999, 11756679, 9295334, 7556092.
- H2O + phosphatidylinositol-4,5-bisphosphate → 1-phosphatidyl-1D-myo-inositol-4-phosphate + Pi in the cytosol. Phosphatidyl-myo-inositol-4,5-bisphosphate 4-phosphohydrolase (EC 3.1.3.36), encoded by SYNJ2 or OCRL or INPP5E or SYNJ1 or INPP5B.
- 1-phosphatidyl-1D-myo-inositol-4-phosphate + ATP → 1-phosphatidyl-1D-myo-inositol-3,4-bisphosphate + ADP + H+ in the cytosol. ATP:1-phosphatidyl-1D-myo-inositol-4-phosphate 3-phosphotransferase (EC 2.7.1.154), encoded by (PIK3C2A and PIK3C2B) or PIK3C2G or PIK3R5.
- 1-phosphatidyl-1D-myo-inositol-3,4-bisphosphate + H2O → 1-phosphatidyl-1D-myo-inositol-3-phosphate + Pi in the cytosol. 1-phosphatidyl-1D-myo-inositol-3,4-bisphosphate 4-phosphohydrolase (EC 3.1.3.66), encoded by INPP4A or INPP4B.
- 1-phosphatidyl-1D-myo-inositol-3-phosphate + ATP → 1-phosphatidyl-myo-inositol-3,5-bisphosphate + ADP + H+ in the cytosol. ATP:1-phosphatidyl-1D-myo-inositol-3-phosphate 5-phosphotransferase (EC 2.7.1.150), encoded by PIKFYVE. PMID 9211928, 10231032, 11493657, 10358929.
- 1-phosphatidyl-myo-inositol-3,5-bisphosphate + H2O → 1-phosphatidyl-1D-myo-inositol-3-phosphate + Pi in the cytosol. MAR06545 (EC 3.1.3.-), encoded by MTMR7 or MTMR1 or MTMR2 or MTMR8 or TNS2 or NT5DC3 or FIG4 or NT5C or SGPP1 or MTMR6 or DUSP11 or MTMR14 or INPPL1 or PMPCA or INPP5F or NT5M or SACM1L.
- 1-phosphatidyl-1D-myo-inositol-3-phosphate + ATP → 1-phosphatidyl-1D-myo-inositol-3,4-bisphosphate + ADP + H+ in the cytosol. MAR08813 (EC 2.7.1.68), encoded by PIP5K1B or PIP5K1A or PIP5K1C.
- 1-phosphatidyl-1D-myo-inositol-3,4-bisphosphate + H2O → 1-phosphatidyl-1D-myo-inositol-4-phosphate + Pi in the cytosol. 1-Phosphatidyl-1D-myo-inositol 3,4-bisphosphate 3-phosphohydrolase (EC 3.1.3.67), encoded by PTEN.
- 1-phosphatidyl-1D-myo-inositol-4-phosphate + ATP → ADP + H+ + phosphatidylinositol-4,5-bisphosphate in the cytosol. ATP:1-phosphatidyl-1D-myo-inositol-4-phosphate 5-phosphotransferase (EC 2.7.1.68), encoded by PIP5K1B or PIP5K1A or PIP5K1C.
- ATP + phosphatidylinositol-4,5-bisphosphate → ADP + H+ + phosphatidylinositol-3,4,5-trisphosphate in the cytosol. ATP:1-phosphatidyl-1D-myo-inositol-4,5-bisphosphate 3-phosphotransferase (EC 2.7.1.153), encoded by (PIK3CA and PIK3R1) or PIK3CB or PIK3R2 or PIK3CG or PIK3R3 or PIK3R5 or PIK3CD.
- H2O + phosphatidylinositol-3,4,5-trisphosphate → phosphatidylinositol-4,5-bisphosphate + Pi in the cytosol. Phosphatidylinositol-3,4,5-trisphosphate 3-phosphohydrolase (EC 3.1.3.67), encoded by PTEN.
- H2O + phosphatidylinositol-4,5-bisphosphate → 1,2-diacylglycerol-LD-PI pool + D-myo-inositol-1,4,5-trisphosphate + H+ in the cytosol. 1-Phosphatidyl-1D-myo-inositol-4,5-bisphosphate inositoltrisphosphohydrolase (EC 3.1.4.11), encoded by PLCB4 or PLCH1 or PLCG1 or PLCB2 or PLCE1 or PLCH2 or PLCB3 or ABAT or PLCD1 or MAN1A2.
- D-myo-inositol-1,4,5-trisphosphate + H2O → 1D-myo-inositol-1,4-bisphosphate + Pi in the cytosol. D-myo-Inositol-1,4,5-trisphosphate 5-phosphohydrolase (EC 3.1.3.56), encoded by INPP5A or INPP5K or INPP5J.
- 1D-myo-inositol-1,4-bisphosphate + H2O → 1D-myo-inositol-4-phosphate + Pi in the cytosol. D-myo-Inositol-1,4-bisphosphate 1-phosphohydrolase (EC 3.1.3.57), encoded by INPP1.
- 1D-myo-inositol-4-phosphate + H2O → inositol + Pi in the cytosol. 1D-myo-inositol 4-phosphate phosphohydrolase (EC 3.1.3.25), encoded by BPNT2 or IMPA1 or IMPA2.
- ATP + D-myo-inositol-1,4,5-trisphosphate → 1D-myo-inositol-1,3,4,5-tetrakisphosphate + ADP + H+ in the cytosol. ATP:1D-myo-inositol-1,4,5-trisphosphate 3-phosphotransferase (EC 2.7.1.127), encoded by ITPKC or ITPKA or ITPKB.
- 1D-myo-inositol-1,3,4,5-tetrakisphosphate + H2O → D-myo-inositol-1,4,5-trisphosphate + Pi in the cytosol. D-myo-Inositol 1,3,4,5-tetrakisphosphate 3-phosphohydrolase (EC 3.1.3.62), encoded by MINPP1.
- 1D-myo-inositol-1,3,4,5-tetrakisphosphate + H2O → 1D-myo-inositol-1,3,4-trisphosphate + Pi in the cytosol. D-myo-Inositol 1,3,4,5-tetrakisphosphate 5-phosphohydrolase (EC 3.1.3.56, 3.1.3.86), encoded by INPP5A or INPP5K or INPP5D or INPP5J.
- 1D-myo-inositol-1,3,4-trisphosphate + ATP → 1D-myo-inositol-1,3,4,5-tetrakisphosphate + ADP + H+ in the cytosol. ATP:1D-myo-inositol-1,3,4-trisphosphate 5-phosphotransferase (EC 2.7.1.159), encoded by ITPK1.
- 1D-myo-inositol-1,3,4-trisphosphate + ATP → 1D-myo-inositol-1,3,4,6-tetrakisphosphate + ADP + H+ in the cytosol. ATP:1D-myo-inositol-1,3,4-trisphosphate 6-phosphotransferase (EC 2.7.1.159), encoded by ITPK1.
- 1D-myo-inositol-1,3,4-trisphosphate + H2O → 1D-myo-inositol-3,4-bisphosphate + Pi in the cytosol. D-myo-Inositol 1,3,4-trisphosphate 1-phosphohydrolase (EC 3.1.3.57), encoded by INPP1.
- 1D-myo-inositol-3,4-bisphosphate + H2O → 1D-myo-inositol-3-phosphate + Pi in the cytosol. D-myo-Inositol-3,4-bisphosphate 4-phosphohydrolase (EC 3.1.3.66), encoded by INPP4A or INPP4B.
- 1D-myo-inositol-1,3,4-trisphosphate + H2O → inositol-1,3-bisphosphate + Pi in the cytosol. MAR08801, no gene assigned.
- H2O + inositol-1,3-bisphosphate → inositol-1-phosphate + Pi in the cytosol. D-myo-Inositol-1,3-bisphosphate 3-phosphohydrolase, encoded by MTM1.
- H2O + phosphatidylinositol-3,4,5-trisphosphate → 1-phosphatidyl-1D-myo-inositol-3,4-bisphosphate + Pi in the cytosol. 1-phosphatidyl-1D-myo-inositol-3,4,5-trisphosphate 5-phosphohydrolase (EC 3.1.3.-), encoded by MTMR7 or MTMR1 or MTMR2 or MTMR8 or TNS2 or NT5DC3 or FIG4 or NT5C or SGPP1 or MTMR6 or DUSP11 or MTMR14 or INPPL1 or PMPCA or INPP5F or NT5M or SACM1L. PMID 7556092.
- 1-phosphatidyl-1D-myo-inositol-3,4-bisphosphate + ATP → ADP + H+ + phosphatidylinositol-3,4,5-trisphosphate in the cytosol. MAR06592 (EC 2.7.1.68), encoded by PIP5K1B or PIP5K1A or PIP5K1C. PMID 9211928, 10231032, 11493657, 10358929.
- H2O + phosphatidylinositol-3,4,5-trisphosphate → phosphatidylinositol-3,5-bisphosphate + Pi in the cytosol. MAR06558 (EC 3.1.3.67), encoded by PTEN. PMID 7556092.
- H2O + phosphatidylinositol-3,5-bisphosphate → 1-phosphatidyl-1D-myo-inositol-5-phosphate + Pi in the cytosol. MAR06591 (EC 3.1.3.-), encoded by MTMR7 or MTMR1 or MTMR2 or MTMR8 or TNS2 or NT5DC3 or FIG4 or NT5C or SGPP1 or MTMR6 or DUSP11 or MTMR14 or INPPL1 or PMPCA or INPP5F or NT5M or SACM1L. PMID 7556092.
- 1-phosphatidyl-1D-myo-inositol-5-phosphate + H2O → PI pool + Pi in the cytosol. MAR06583 (EC 3.1.3.67), encoded by PTEN. PMID 7556092, 9367831.
- 1-phosphatidyl-1D-myo-inositol-5-phosphate + ATP → 1-phosphatidyl-myo-inositol-3,5-bisphosphate + ADP + H+ in the cytosol. MAR06587 (EC 2.7.1.137), encoded by PIK3C3. PMID 9211928, 9043658, 11493657, 10358929.
- 1-phosphatidyl-1D-myo-inositol-5-phosphate + ATP → ADP + H+ + phosphatidylinositol-3,5-bisphosphate in the cytosol. MAR08824 (EC 2.7.1.137), encoded by PIK3C3.
- ATP + phosphatidylinositol-3,5-bisphosphate → ADP + H+ + phosphatidylinositol-3,4,5-trisphosphate in the cytosol. MAR06595 (EC 2.7.1.68), encoded by PIP5K1B or PIP5K1A or PIP5K1C. PMID 9211928, 10231032, 11493657, 10358929.
- 1-phosphatidyl-1D-myo-inositol-4-phosphate + H2O → 1,2-diacylglycerol-LD-PI pool + 1D-myo-inositol-1,4-bisphosphate + H+ in the cytosol. MAR08822 (EC 3.1.4.11), encoded by PLCB4 or PLCH1 or PLCG1 or PLCB2 or PLCE1 or PLCH2 or PLCB3 or ABAT or PLCD1 or MAN1A2.
- 1-phosphatidyl-1D-myo-inositol-3-phosphate + ATP → ADP + H+ + phosphatidylinositol-3,5-bisphosphate in the cytosol. MAR08815 (EC 2.7.1.68), encoded by PIP5K1B or PIP5K1A or PIP5K1C.
- 1D-myo-inositol-1,3,4,5,6-pentakisphosphate + ATP → ADP + H+ + myo-inositol-hexakisphosphate in the cytosol. ATP:1D-myo-inositol 1,3,4,5,6-pentakisphosphate 2-phosphotransferase (EC 2.7.1.158), encoded by IPPK.
- ATP + myo-inositol-hexakisphosphate → 5-pp-inspP5 + ADP in the cytosol. ATP:1D-myo-inositol-hexakisphosphate 5-phosphotransferase (EC 2.7.4.21), encoded by IP6K2 or PPIP5K2 or PPIP5K1 or IP6K1.
- 5-pp-inspP5 + H2O → H+ + myo-inositol-hexakisphosphate + Pi in the cytosol. 5-Diphosphoinositol pentakisphosphate diphosphohydrolase (EC 3.6.1.52), encoded by NUDT4 or NUDT11 or NUDT3.
- 5-pp-inspP5 + ATP → 1D-myo-inositol-bisdiphosphate-tetrakisphosphate + ADP in the cytosol. ATP:1D-myo-inositol-5-diphosphate-pentakisphosphate phosphotransferase (EC 2.7.4.24), encoded by PPIP5K2 or PPIP5K1.
- 1D-myo-inositol-bisdiphosphate-tetrakisphosphate + 2 H2O → 1D-myo-inositol-1,3,4,5,6-pentakisphosphate + H+ + Pi + PPi in the cytosol. MAR08835 (EC 2.7.4.21), encoded by IP6K2 or PPIP5K2 or PPIP5K1 or IP6K1.
- ATP + PI pool → 1-phosphatidyl-1D-myo-inositol-5-phosphate + ADP + H+ in the Golgi apparatus. MAR06580 (EC 2.7.1.68), encoded by PIP5K1B or PIP5K1A or PIP5K1C. PMID 9211928, 10231032, 11493657, 10358929.
- 1-phosphatidyl-1D-myo-inositol-5-phosphate + H2O → PI pool + Pi in the Golgi apparatus. MAR06584 (EC 3.1.3.67), encoded by PTEN. PMID 7556092, 9367831.
- ATP + PI pool → 1-phosphatidyl-1D-myo-inositol-5-phosphate + ADP + H+ in the endoplasmic reticulum. MAR06581 (EC 2.7.1.68), encoded by PIP5K1B or PIP5K1A or PIP5K1C. PMID 9211928, 10231032, 11493657, 10358929.
- 1-phosphatidyl-1D-myo-inositol-5-phosphate + H2O → PI pool + Pi in the endoplasmic reticulum. MAR06585 (EC 3.1.3.67), encoded by PTEN. PMID 7556092, 9367831.
- H2O + phosphatidylinositol-3,4,5-trisphosphate → phosphatidylinositol-4,5-bisphosphate + Pi in the nucleus. Phosphatidylinositol-3,4,5-trisphosphate 3-phosphohydrolase (EC 3.1.3.67), encoded by PTEN.
- ATP + phosphatidylinositol-4,5-bisphosphate → ADP + H+ + phosphatidylinositol-3,4,5-trisphosphate in the nucleus. ATP:1-phosphatidyl-1D-myo-inositol-4,5-bisphosphate 3-phosphotransferase, encoded by PIK3CB or PIK3CG or PIK3CA or PIK3CD.
- H2O + phosphatidylinositol-3,4,5-trisphosphate → 1-phosphatidyl-1D-myo-inositol-3,4-bisphosphate + Pi in the nucleus. 1-phosphatidyl-1D-myo-inositol-3,4,5-trisphosphate 5-phosphohydrolase, encoded by INPPL1 or INPP5D.
- 1-phosphatidyl-1D-myo-inositol-3,4-bisphosphate + H2O → 1-phosphatidyl-1D-myo-inositol-4-phosphate + Pi in the nucleus. 1-Phosphatidyl-1D-myo-inositol 3,4-bisphosphate 3-phosphohydrolase, encoded by MTM1.
- 1-phosphatidyl-1D-myo-inositol-4-phosphate + ATP → 1-phosphatidyl-1D-myo-inositol-3,4-bisphosphate + ADP + H+ in the nucleus. ATP:1-phosphatidyl-1D-myo-inositol-4-phosphate 3-phosphotransferase, encoded by (PIK3C2A and PIK3C2B) or PIK3C2G.
- 1-phosphatidyl-1D-myo-inositol-3,4-bisphosphate + H2O → 1-phosphatidyl-1D-myo-inositol-3-phosphate + Pi in the nucleus. 1-phosphatidyl-1D-myo-inositol-3,4-bisphosphate 4-phosphohydrolase, encoded by INPP4A or INPP4B.
- 1-phosphatidyl-1D-myo-inositol-3-phosphate + H2O → PI pool + Pi in the nucleus. 1-Phosphatidyl-1D-myo-inositol 3-phosphate 3-phosphohydrolase, encoded by MTM1.
- ATP + PI pool → 1-phosphatidyl-1D-myo-inositol-3-phosphate + ADP + H+ in the nucleus. ATP:1-phosphatidyl-1D-myo-inositol 3-phosphotransferase, encoded by PIK3C3.
- 1-phosphatidyl-1D-myo-inositol-3-phosphate + ATP → 1-phosphatidyl-1D-myo-inositol-3,4-bisphosphate + ADP + H+ in the nucleus. MAR08814, encoded by PIP5K1B or PIP5K1A or PIP5K1C.
- 1-phosphatidyl-1D-myo-inositol-3,4-bisphosphate + ATP → ADP + H+ + phosphatidylinositol-3,4,5-trisphosphate in the nucleus. MAR08811, encoded by PIP5K1B or PIP5K1A or PIP5K1C.
- ATP + PI pool → 1-phosphatidyl-1D-myo-inositol-4-phosphate + ADP + H+ in the nucleus. ATP:1-Phosphatidyl-1D-myo-inositol 4-phosphotransferase, encoded by PI4KB or PI4K2A or PI4KA.
- 1-phosphatidyl-1D-myo-inositol-4-phosphate + ATP → ADP + H+ + phosphatidylinositol-4,5-bisphosphate in the nucleus. ATP:1-phosphatidyl-1D-myo-inositol-4-phosphate 5-phosphotransferase, encoded by PIP5K1B or PIP5K1A or PIP5K1C.
- H2O + phosphatidylinositol-4,5-bisphosphate → 1-phosphatidyl-1D-myo-inositol-4-phosphate + Pi in the nucleus. Phosphatidyl-myo-inositol-4,5-bisphosphate 4-phosphohydrolase, encoded by SYNJ2 or OCRL or INPP5E or SYNJ1 or INPP5B.
- 1-phosphatidyl-1D-myo-inositol-4-phosphate + H2O → 1D-myo-inositol-1,4-bisphosphate + H+ + 1,2-diacylglycerol-LD-PI pool in the nucleus. MAR08823 (EC 3.1.4.11), encoded by ABAT.
- H2O + phosphatidylinositol-4,5-bisphosphate → D-myo-inositol-1,4,5-trisphosphate + H+ + 1,2-diacylglycerol-LD-PI pool in the nucleus. 1-Phosphatidyl-1D-myo-inositol-4,5-bisphosphate inositoltrisphosphohydrolase (EC 3.1.4.11), encoded by PLCB4 or PLCG1 or PLCB2 or PLCE1 or PLCB3 or ABAT or PLCD1 or MAN1A2.
- ATP + PI pool → 1-phosphatidyl-1D-myo-inositol-5-phosphate + ADP + H+ in the nucleus. MAR08831, encoded by PIP5K1B or PIP5K1A or PIP5K1C.
- 1-phosphatidyl-1D-myo-inositol-5-phosphate + ATP → ADP + H+ + phosphatidylinositol-4,5-bisphosphate in the nucleus. ATP:1-phosphatidyl-1D-myo-inositol-5-phosphate 4-phosphotransferase, encoded by PIP4K2A or PIP4K2C or PIP4K2B.
- H2O + PI pool → H+ + inositol-1-phosphate + 1,2-diacylglycerol-LD-PI pool in the nucleus. MAR08833 (EC 3.1.4.11), encoded by ABAT.